# Cardiolipin Biosynthesis CL(18:1(9Z)/22:5(4Z,7Z,10Z,13Z,16Z)/16:1(9Z)/16:1(9Z)) (SMP0654882)

Organism: Rattus norvegicus
Category: Metabolite Pathway / Metabolic
Propagated by homology from SMP0215941

## Summary
Cardiolipin (CL) is an important component of the inner mitochondrial membrane where it constitutes about 20% of the total lipid composition. It is essential for the optimal function of numerous enzymes that are involved in mitochondrial energy metabolism (Wikipedia). Cardiolipin biosynthesis occurs mainly in the mitochondria, but there also exists an alternative synthesis route for CDP-diacylglycerol that takes place in the endoplasmic reticulum. This second route may supplement this pathway. All membrane-localized enzymes are coloured dark green in the image. First, dihydroxyacetone phosphate (or glycerone phosphate) from glycolysis is used by the cytosolic enzyme glycerol-3-phosphate dehydrogenase [NAD(+)] to synthesize sn-glycerol 3-phosphate. Second, the mitochondrial outer membrane enzyme glycerol-3-phosphate acyltransferase esterifies an acyl-group to the sn-1 position of sn-glycerol 3-phosphate to form 1-acyl-sn-glycerol 3-phosphate (lysophosphatidic acid or LPA). Third, the enzyme 1-acyl-sn-glycerol-3-phosphate acyltransferase converts LPA into phosphatidic acid (PA or 1,2-diacyl-sn-glycerol 3-phosphate) by esterifying an acyl-group to the sn-2 position of the glycerol backbone. PA is then transferred to the inner mitochondrial membrane to continue cardiolipin synthesis. Fourth, magnesium-dependent phosphatidate cytidylyltransferase catalyzes the conversion of PA into CDP-diacylglycerol. Fifth, CDP-diacylglycerol--glycerol-3-phosphate 3-phosphatidyltransferase synthesizes phosphatidylglycerophosphate (PGP). Sixth, phosphatidylglycerophosphatase and protein-tyrosine phosphatase dephosphorylates PGP to form phosphatidylglycerol (PG). Last, cardiolipin synthase catalyzes the synthesis of cardiolipin by transferring a phosphatidyl group from a second CDP-diacylglycerol to PG. It requires a divalent metal cation cofactor.

## References
PMID 15057822, PMID 22673903, PMID 15489334, PMID 15632090